One subsystem of GCA_025147325.1 (dienerlab/2026_strain_course), a genome-scale metabolic model of an organism or community that the file does not name: 5 reactions and 5 genes.

reaction | equation | compartment | EC | gene rule | PMID
Glycerone phosphate phosphohydrolase (alkaline optimum) | H2O + Glycerone-phosphate → Phosphate + Glycerone | cytosol | 3.1.3.2, 3.1.3.1 | CP102262_1_1413 or CP102262_1_3125 or CP102262_1_394 or CP102262_1_593 or CP102262_1_923 | -
thiamin monophosphate phosphohydrolase | H2O + Thiamine phosphate → Phosphate + Thiamin | cytosol | 3.1.3.2, 3.1.3.1 | CP102262_1_1413 or CP102262_1_3125 or CP102262_1_394 or CP102262_1_593 or CP102262_1_923 | -
4-Nitrophenyl phosphate phosphohydrolase | H2O + 4-Nitrophenyl phosphate → Phosphate + PNP | cytosol | 3.1.3.2, 3.1.3.1 | CP102262_1_1413 or CP102262_1_3125 or CP102262_1_394 or CP102262_1_593 or CP102262_1_923 | -
2-Amino-4-hydroxy-6-(erythro-1,2,3-trihydroxypropyl) dihydropteridine triphosphate phosphohydrolase (alkaline optimum) | 3 H2O + 7,8-Dihydroneopterin 3'-triphosphate → 2 H+ + 3 Phosphate + Dihydroneopterin | cytosol | 3.1.3.2, 3.1.3.1 | CP102262_1_1413 or CP102262_1_3125 or CP102262_1_394 or CP102262_1_593 or CP102262_1_923 | -
alkaline phosphatase | H2O + ethylphosphate → Phosphate + Ethanol | cytosol | 3.1.3.2, 3.1.3.1 | CP102262_1_1413 or CP102262_1_3125 or CP102262_1_394 or CP102262_1_593 or CP102262_1_923 | -

Genes: CP102262_1_1413, CP102262_1_3125, CP102262_1_394, CP102262_1_593, CP102262_1_923

Subsystem: diethylphosphate degradation